Nicotinate and nicotinamide metabolism in Francisella tularensis subsp. tularensis SCHU S4
Subsystem of Francisella tularensis subsp. tularensis Schu 4 (ModelSEED/ProjectNotebooks), a genome-scale metabolic model of Francisella tularensis subsp. tularensis SCHU S4. It holds 9 reactions and 8 genes.
The model file names no subsystems; reactions are grouped by the subsystem or pathway that their identifiers have in BiGG, VMH, KEGG or MetaCyc, so a group may be only a fragment of its pathway.

reaction | equation | compartment | EC | gene rule | PMID
rxn00941: Nicotinamide-nucleotide:pyrophosphate | Nicotinamide ribonucleotide + PPi ⇌ H+ + PRPP + Nicotinamide | cytosol | 2.4.2.12 | peg_1282 | -
rxn02402: Nicotinate-nucleotide:pyrophosphate phosphoribosyltransferase | 2 H+ + PRPP + Quinolinate → CO2 + Nicotinate ribonucleotide + PPi | cytosol | 2.4.2.19 | peg_1161 | -
rxn01646: N-Ribosylnicotinamide:orthophosphate ribosyltransferase | N-Ribosylnicotinamide + Phosphate ⇌ Nicotinamide + Ribose 1-phosphate | cytosol | 2.4.2.1 | peg_539 | -
rxn01647: Nicotinate D-ribonucleoside:orthophosphate ribosyltransferase | Phosphate + Nicotinate D-ribonucleoside ⇌ Ribose 1-phosphate + Niacin | cytosol | 2.4.2.1 | peg_539 | -
rxn00338: L-aspartate oxidase | O2 + L-Aspartate → H+ + Iminoaspartate + H2O2 | cytosol | 1.4.3.16 | peg_1160 | -
rxn02988: quinolinate synthase | Iminoaspartate + Glycerone-phosphate → Phosphate + H+ + 2 H2O + Quinolinate | cytosol | 2.5.1.72 | peg_1162 | -
rxn00105: ATP:nicotinamide-nucleotide adenylyltransferase | Nicotinamide ribonucleotide + ATP ⇌ PPi + NAD | cytosol | 2.7.7.1, 2.7.7.18 | peg_933 | -
rxn00077: ATP:NAD+ 2'-phosphotransferase | ATP + NAD ⇌ NADP + ADP | cytosol | 2.7.1.23 | peg_1270 | -
rxn00083: NADPH:NAD+ oxidoreductase (B-specific) | NADPH + NAD ⇌ NADP + NADH | cytosol | 1.6.1.1, 1.6.1.2, 1.6.1.3 | peg_142 | -